Geraniol degradation in Escherichia coli NA114
Subsystem of Path2Models BMID000000142479, a genome-scale metabolic model of Escherichia coli NA114. It holds 4 reactions and 3 genes.
The model assigns no subsystems; reactions are grouped by the KEGG pathway of their KEGG reaction, so a group may be only a fragment of its pathway. Arrows are two-way because the pipeline did not curate directions.

1. 3-methylcrotonyl-CoA:acetyl-CoA C-acyltransferase, EC 2.3.1.16
   CoA + 5-methyl-3-oxo-4-hexenoyl-CoA ⇌ acetyl-CoA(4-) + 3-methylbut-2-enoyl-CoA  (intracellular)
   Genes: ECNA114_2433

2. 7-methyl-3-oxo-6-octenoyl-CoA:acetyl-CoA C-acyltransferase, EC 2.3.1.-, 2.3.1.16
   CoA + 7-methyl-3-oxooct-6-enoyl-CoA OK ⇌ acetyl-CoA(4-) + 5-methylhex-4-enoyl-CoA  (intracellular)
   Genes: ECNA114_2433

3. 3-hydroxy-5-methylhex-4-enoyl-CoA:NAD+ oxidoreductase, EC 1.1.1.35
   H(+) + NADH(2-) + 5-methyl-3-oxo-4-hexenoyl-CoA ⇌ 3-hydroxy-5-methylhex-4-enoyl-CoA + NAD(+)  (intracellular)
   Genes: ECNA114_2432 or ECNA114_4155

4. 3-hydroxy-5-methylhex-4-enoyl-CoA hydro-lyase, EC 4.2.1.-, 4.2.1.17
   H2O + (2E)-5-methylhexa-2,4-dienoyl-CoA ⇌ 3-hydroxy-5-methylhex-4-enoyl-CoA  (intracellular)
   Genes: ECNA114_2432 or ECNA114_4155

Genes: ECNA114_2433, ECNA114_2432, ECNA114_4155